Carbon fixation in photosynthetic organisms - Sphingopyxis sp. BSN-002
KEGG pathway spbs00710
Organism: Sphingopyxis sp. BSN-002 (Prokaryotes > Bacteria > Alphaproteobacteria > Sphingopyxis)
Genes are placed on KEGG's reference pathway by orthology. The organism may not use every step.
Class: Metabolism > Energy metabolism

## CAM (Crassulacean acid metabolism), dark (module M00168, complete in this genome)
1) Phosphoenolpyruvate + CO2 => Oxaloacetate. Orthophosphate + Oxaloacetate <=> H2O + Phosphoenolpyruvate + CO2 (R00345, EC 4.1.1.31). Catalysed by phosphoenolpyruvate carboxylase: ppc (L7H23_11760).
2) Oxaloacetate => (S)-Malate. (S)-Malate + NAD+ <=> Oxaloacetate + NADH + H+ (R00342, EC 1.1.1.37). Catalysed by malate dehydrogenase: mdh (L7H23_07480).

## CAM (Crassulacean acid metabolism), light (module M00169, complete in this genome)
1) (S)-Malate <=> Pyruvate + CO2. (S)-Malate + NADP+ <=> Pyruvate + CO2 + NADPH + H+ (R00216, EC 1.1.1.40). Catalysed by malate dehydrogenase (oxaloacetate-decarboxylating)(NADP+): L7H23_10375.
2) Pyruvate => Phosphoenolpyruvate. ATP + Pyruvate + Orthophosphate <=> AMP + Phosphoenolpyruvate + Diphosphate (R00206, EC 2.7.9.1). Catalysed by pyruvate, orthophosphate dikinase: ppdK (L7H23_03180), L7H23_09790.

## Reductive pentose phosphate cycle (Calvin cycle) (module M00165, partly present)
1) CO2 + D-Ribulose 1,5-bisphosphate => 3-Phospho-D-glycerate. Reaction R00024. No gene is listed for this step.
2) 3-Phospho-D-glycerate => 3-Phospho-D-glyceroyl phosphate. ATP + 3-Phospho-D-glycerate <=> ADP + 3-Phospho-D-glyceroyl phosphate (R01512, EC 2.7.2.3). Catalysed by phosphoglycerate kinase: L7H23_00795.
3) 3-Phospho-D-glyceroyl phosphate => D-Glyceraldehyde 3-phosphate. D-Glyceraldehyde 3-phosphate + Orthophosphate + NAD+ <=> 3-Phospho-D-glyceroyl phosphate + NADH + H+ (R01061, EC 1.2.1.12). Catalysed by glyceraldehyde 3-phosphate dehydrogenase (phosphorylating): gap (L7H23_00790).
4) D-Glyceraldehyde 3-phosphate <=> Glycerone phosphate (R01015, EC 5.3.1.1). Catalysed by triosephosphate isomerase (TIM): tpiA (L7H23_02735).
5) D-Glyceraldehyde 3-phosphate + Glycerone phosphate => D-Fructose 1,6-bisphosphate. D-Fructose 1,6-bisphosphate <=> Glycerone phosphate + D-Glyceraldehyde 3-phosphate (R01068, EC 4.1.2.13). Catalysed by fructose-bisphosphate aldolase, class I: L7H23_00800.
6) D-Fructose 1,6-bisphosphate => D-Fructose 6-phosphate. D-Fructose 1,6-bisphosphate + H2O <=> D-Fructose 6-phosphate + Orthophosphate (R00762, EC 3.1.3.11). Catalysed by fructose-1,6-bisphosphatase II / sedoheptulose-1,7-bisphosphatase: glpX (L7H23_09700).
7) D-Fructose 6-phosphate + D-Glyceraldehyde 3-phosphate <=> D-Erythrose 4-phosphate + D-Xylulose 5-phosphate (R01067, EC 2.2.1.1). Catalysed by transketolase: tkt (L7H23_00785).
8) D-Erythrose 4-phosphate + Glycerone phosphate => Sedoheptulose 1,7-bisphosphate. Sedoheptulose 1,7-bisphosphate <=> Glycerone phosphate + D-Erythrose 4-phosphate (R01829, EC 4.1.2.13). Catalysed by fructose-bisphosphate aldolase, class I: L7H23_00800.
9) From the product of step 7: D-Erythrose 4-phosphate + D-Fructose 6-phosphate => Sedoheptulose 7-phosphate + D-Glyceraldehyde 3-phosphate. Sedoheptulose 7-phosphate + D-Glyceraldehyde 3-phosphate <=> D-Erythrose 4-phosphate + D-Fructose 6-phosphate (R08575, EC 2.2.1.2). Catalysed by transaldolase: fsa (L7H23_15275).
10) From the product of step 8: Sedoheptulose 1,7-bisphosphate => Sedoheptulose 7-phosphate. Sedoheptulose 1,7-bisphosphate + H2O <=> Sedoheptulose 7-phosphate + Orthophosphate (R01845, EC 3.1.3.11, 3.1.3.37). Catalysed by fructose-1,6-bisphosphatase II / sedoheptulose-1,7-bisphosphatase: glpX.
11) Sedoheptulose 7-phosphate + D-Glyceraldehyde 3-phosphate <=> D-Ribose 5-phosphate + D-Xylulose 5-phosphate (R01641, EC 2.2.1.1). Catalysed by transketolase: tkt.
12) D-Ribose 5-phosphate <=> D-Ribulose 5-phosphate (R01056, EC 5.3.1.6). Catalysed by ribose 5-phosphate isomerase B: rpiB (L7H23_18280).
13) From the product of step 11: D-Xylulose 5-phosphate => D-Ribulose 5-phosphate. D-Ribulose 5-phosphate <=> D-Xylulose 5-phosphate (R01529, EC 5.1.3.1). Catalysed by ribulose-phosphate 3-epimerase: rpe (L7H23_08285).
14) D-Ribulose 5-phosphate => D-Ribulose 1,5-bisphosphate. Reaction R01523. No gene is listed for this step.

## Further reactions
- Oxaloacetate => Phosphoenolpyruvate. ATP + Oxaloacetate <=> ADP + Phosphoenolpyruvate + CO2 (R00341, EC 4.1.1.49). Catalysed by phosphoenolpyruvate carboxykinase (ATP): L7H23_13020.

## Modules complete in this genome
- CAM (Crassulacean acid metabolism), dark (M00168)
- CAM (Crassulacean acid metabolism), light (M00169)
